One subsystem of NT5002 (franciscozorrilla/melanie_screen_GEMs), a genome-scale metabolic model of an organism or community that the file does not name: 3 reactions and 2 genes.
The model file names no subsystems; reactions are grouped by the subsystem or pathway that their identifiers have in BiGG, VMH, KEGG or MetaCyc, so a group may be only a fragment of its pathway.

1. 4-aminobutyrate/glutamate antiport
   4-Aminobutanoate [cytosol] + L-Glutamate [extracellular space] <=> L-Glutamate [cytosol] + 4-Aminobutanoate [extracellular space]
   Genes: NZ_CP072255_1_2074

2. 3-hydroxycinnamic acid transport via proton symport, reversible
   3-hydroxycinnamic acid [extracellular space] + H+ [extracellular space] <=> 3-hydroxycinnamic acid [cytosol] + H+ [cytosol]
   Genes: NZ_CP072255_1_160

3. 3-(3-hydroxyphenyl)propionate transport via proton symport, reversible
   3-(3-hydroxy-phenyl)propionate [extracellular space] + H+ [extracellular space] <=> 3-(3-hydroxy-phenyl)propionate [cytosol] + H+ [cytosol]
   Genes: NZ_CP072255_1_160

Subsystem: Putative Transporters